One subsystem of 2702.166 (emmamglass/bacterialvaginosis_interactions), a genome-scale metabolic model of Gardnerella vaginalis: 5 reactions and 5 genes.
The model file names no subsystems; reactions are grouped by the subsystem or pathway that their identifiers have in BiGG, VMH, KEGG or MetaCyc, so a group may be only a fragment of its pathway.
Identifiers like sye:Syncc9902_1470 are KEGG genes, often of other species, which seem to stand in for this genome's matching genes.

- p-hydroxyphenylpyruvate => 4-Hydroxy-enol-phenylpyruvate in the cytosol. 3-(4-Hydroxyphenyl)pyruvate keto-enol-isomerase (EC 5.3.2.1), encoded by sye:Syncc9902_1470.
- 3,4-Dihydroxymandelaldehyde + NADH + H+ <=> 3,4-Dihydroxyphenylethyleneglycol + NAD in the cytosol. 3,4-Dihydroxyphenylglycolaldehyde Reductase (EC 1.1.1.1), encoded by gvh:HMPREF9231_0240 or gvg:HMPREF0421_20841.
- L-Dopa + O2 => 4-(L-Alanin-3-yl)-2-hydroxy-cis,cis-muconate 6-semialdehyde + H+ in the cytosol. 3,4-Dihydroxy-L-Phenylalanine:Oxygen 4,5-Oxidoreductase (Recyclizing) (EC 1.13.11.-, 1.13.11.29), encoded by mtv:RVBD_0781.
- 5-Carboxy-2-oxohept-3-enedioate + H+ => 2-Hydroxyhepta-2,4-dienedioate + CO2 in the cytosol. 5-Oxopent-3-ene-1,2,5-tricarboxylate carboxy-lyase (EC 4.1.1.68), encoded by aad:TC41_0457.
- 2-Oxohept-3-enedioate <=> 2-Hydroxyhepta-2,4-dienedioate in the cytosol. rxn02885 (EC 5.3.2.M1, 5.3.3.-), encoded by aad:TC41_0457.

Genes: sye:Syncc9902_1470, gvh:HMPREF9231_0240, gvg:HMPREF0421_20841, mtv:RVBD_0781, aad:TC41_0457

Subsystem: Tyrosine metabolism